Fructose and mannose metabolism in an organism or community that the file does not name
Subsystem of SRR9206150.asm1 (Gibbons-Lab/2021_microbiome_course_data), a genome-scale metabolic model of an organism or community that the file does not name. It holds 8 reactions and 12 genes.
The model file names no subsystems; reactions are grouped by the subsystem or pathway that their identifiers have in BiGG, VMH, KEGG or MetaCyc, so a group may be only a fragment of its pathway.

1. A6PAG
   ATP + D-Galactose => ADP + D-Galactose 6-phosphate + H+  (cytosol)
   Genes: k141_98_17

2. A6PAG2
   ATP + Beta D-Galactose => ADP + D-Galactose 6-phosphate + H+  (cytosol)
   Genes: k141_98_17

3. CD6P
   CTP + D-Fructose 6-phosphate => CDP + D-Fructose 1,6-bisphosphate + H+  (cytosol)
   Genes: k141_36_72

4. D Fructose 1 phosphate D glyceraldehyde 3 phosphate lyase (FBA2), EC 4.1.2.13
   D-Fructose 1-phosphate <=> Dihydroxyacetone phosphate + D-Glyceraldehyde  (cytosol)
   Genes: k141_84_26

5. ID6P
   D-Fructose 6-phosphate + ITP => D-Fructose 1,6-bisphosphate + H+ + IDP  (cytosol)
   Genes: k141_36_72

6. Mannose 1 phosphate guanylyltransferase (MAN1PT), EC 2.7.7.13
   GTP + H+ + D-Mannose 1-phosphate => GDP-D-mannose + Diphosphate  (cytosol)
   Genes: k141_12_23 or k141_1_22 or k141_1_9 or k141_43_23 or k141_83_22

7. D sorbitol dehydrogenase  D fructose producing (SBTD_D2), EC 1.1.1.14, 1.1.1.15
   NAD+ + D-Sorbitol => D-Fructose + H+ + NADH  (cytosol)
   Genes: k141_32_6 or k141_74_82 or k141_80_4 or k141_90_150

8. UTP:D-fructose-6-phosphate 1-phosphotransferase EC:2.7.1.11 (r0191)
   D-Fructose 6-phosphate + UTP => D-Fructose 1,6-bisphosphate + H+ + UDP  (cytosol)
   Genes: k141_36_72